One subsystem of AGORA2 Streptococcus pneumoniae JJA, a genome-scale metabolic model of Streptococcus pneumoniae JJA, version 2.01: 3 reactions.

reaction | equation | compartment | EC | gene rule | PMID
beta-glucuronidase, hyaluronan degradation | H2O + hyaluronan => D-glucuronate + hyaluronan degradation product 1 | extracellular space | 3.2.1.31 | - | -
beta-N-acetylhexosaminidase, hyaluronan degradation | H2O + hyaluronan degradation product 1 => N-acetyl-D-glucosamine + hyaluronan biosynthesis, precursor 1 | extracellular space | 3.2.1.52 | - | -
beta-glucuronidase, hyaluronan degradation | 2 H2O + hyaluronan biosynthesis, precursor 1 => N-acetyl-D-glucosamine + D-glucuronate | extracellular space | 3.2.1.31 | - | -

Subsystem: Hyaluronan metabolism